Alanine and Aspartate Metabolism in an organism or community that the file does not name
Subsystem of JX_bin_7_pep (JianfengLiu1/Biohydrogen_GEMs_iMeta), a genome-scale metabolic model of an organism or community that the file does not name. It holds 7 reactions and 8 genes.
The model file names no subsystems; reactions are grouped by the subsystem or pathway that their identifiers have in BiGG, VMH, KEGG or MetaCyc, so a group may be only a fragment of its pathway.

1. Alanine racemase (ALAR), EC 5.1.1.1
   L-Alanine ⇌ D-Alanine  (cytosol)
   Genes: JX_bin_7_GM000639

2. L-alanine transaminase (ALATA_L), EC 2.6.1.2
   2-Oxoglutarate + L-Alanine ⇌ L-Glutamate + Pyruvate  (cytosol)
   Genes: JX_bin_7_GM000915

3. Aspartate transaminase (ASPTA), EC 2.6.1.1
   2-Oxoglutarate + L-Aspartate ⇌ L-Glutamate + Oxaloacetate  (cytosol)
   Genes: JX_bin_7_GM000487

4. L-asparaginase (ASNN), EC 3.5.1.1, 3.5.1.38, 3.5.5.4
   L-Asparagine + H2O → L-Aspartate + Ammonium  (cytosol)
   Genes: JX_bin_7_GM000046 or JX_bin_7_GM001357

5. Asparagine synthase (glutamine-hydrolysing) (ASNS1), EC 6.3.5.4
   L-Aspartate + ATP + L-Glutamine + H2O → AMP + L-Asparagine + L-Glutamate + H+ + Diphosphate  (cytosol)
   Genes: JX_bin_7_GM001357 or JX_bin_7_GM001521

6. Asparagine synthetase (ASNS2), EC 6.3.1.1, 6.3.5.4
   L-Aspartate + ATP + Ammonium → AMP + L-Asparagine + H+ + Diphosphate  (cytosol)
   Genes: JX_bin_7_GM000316

7. L-aspartate oxidase (ASPO1), EC 1.4.3.16, 1.4.3.2
   L-Aspartate + H2O + O2 → Hydrogen peroxide + Ammonium + Oxaloacetate  (cytosol)
   Genes: JX_bin_7_GM000291